One subsystem of Path2Models BMID000000142455, a genome-scale metabolic model of Candidatus Kinetoplastibacterium crithidii (ex Angomonas deanei ATCC 30255): 10 reactions and 7 genes.
The model assigns no subsystems; reactions are grouped by the KEGG pathway of their KEGG reaction, so a group may be only a fragment of its pathway. Arrows are two-way because the pipeline did not curate directions.

1. D-fructose-1,6-bisphosphate D-glyceraldehyde-3-phosphate-lyase (glycerone-phosphate-forming), EC 4.1.2.13
   D-fructofuranose 1,6-bisphosphate(4-) <-> D-glyceraldehyde 3-phosphate + glycerone phosphate  (intracellular)
   Genes: CKCE_0740

2. Sedoheptulose-7-phosphate:D-glyceraldehyde-3-phosphate glycolaldehyde transferase, EC 2.2.1.1
   sedoheptulose 7-phosphate(2-) + D-glyceraldehyde 3-phosphate <-> D-xylulose 5-phosphate(2-) + D-ribose 5-phosphate  (intracellular)
   Genes: CKCE_0736

3. ATP:D-ribose-5-phosphate diphosphotransferase, EC 2.7.6.1
   H(+) + AMP + 5-phosphoribosyl diphosphate <-> ATP + D-ribose 5-phosphate  (intracellular)
   Genes: CKCE_0706

4. D-ribose-5-phosphate aldose-ketose-isomerase, EC 5.3.1.20, 5.3.1.6
   D-ribulose 5-phosphate(2-) <-> D-ribose 5-phosphate  (intracellular)
   Genes: CKCE_0024

5. D-Ribulose-5-phosphate 3-epimerase, EC 5.1.3.1
   D-xylulose 5-phosphate(2-) <-> D-ribulose 5-phosphate(2-)  (intracellular)
   Genes: CKCE_0652

6. D-Fructose 6-phosphate:D-glyceraldehyde-3-phosphate glycolaldehyde transferase, EC 2.2.1.1
   D-xylulose 5-phosphate(2-) + D-erythrose 4-phosphate(2-) <-> D-glyceraldehyde 3-phosphate + beta-D-fructofuranose 6-phosphate(2-)  (intracellular)
   Genes: CKCE_0736

7. sedoheptulose-7-phosphate:D-glyceraldehyde-3-phosphate glyceronetransferase, EC 2.2.1.2
   D-erythrose 4-phosphate(2-) + beta-D-fructofuranose 6-phosphate(2-) <-> sedoheptulose 7-phosphate(2-) + D-glyceraldehyde 3-phosphate  (intracellular)
   Genes: CKCE_0753

8. D-Fructose-1,6-bisphosphate 1-phosphohydrolase, EC 3.1.3.11
   H2O + D-fructofuranose 1,6-bisphosphate(4-) <-> beta-D-fructofuranose 6-phosphate(2-) + phosphate  (intracellular)
   Genes: CKCE_0254

9. ATP:D-fructose-6-phosphate 1-phosphotransferase, EC 2.7.1.11
   H(+) + D-fructofuranose 1,6-bisphosphate(4-) + ADP <-> ATP + beta-D-fructofuranose 6-phosphate(2-)  (intracellular)
   Genes: CKCE_0254

10. ADP:D-fructose-6-phosphate 1-phosphotransferase, EC 2.7.1.146
   H(+) + AMP + D-fructofuranose 1,6-bisphosphate(4-) <-> ADP + beta-D-fructofuranose 6-phosphate(2-)  (intracellular)
   Genes: CKCE_0254

Subsystem: Pentose phosphate pathway